One subsystem of 2775506928_genes (wtscott31/megasphaera-mjr8396c-gem), a genome-scale metabolic model of Megasphaera sp. MJR8396C: 6 reactions and 2 genes.

1. 3-Hydroxypropionyl-CoA hydro-lyase, EC 4.2.1.116
   3-Hydroxypropanoyl-CoA <-> H2O + Acrylyl-CoA  (cytosol)
   Genes: 2776381616

2. acyl-CoA oxidase (octadecanoyl-CoA), peroxisomal, EC 1.3.3.6
   H+ + O2 + strcoa -> H2O2 + (2E)-Octadecenoyl-CoA  (cytosol)
   Genes: 2776382577

3. acyl-CoA oxidase (hexadecanoyl-CoA), peroxisomal, EC 1.3.3.6
   O2 + Palmitoyl-CoA -> H2O2 + (2E)-Hexadecenoyl-CoA  (cytosol)
   Genes: 2776382577

4. acyl-CoA oxidase, EC 1.3.3.6
   O2 + Myristoyl-CoA -> H2O2 + (2E)-Tetradecenoyl-CoA  (cytosol)
   Genes: 2776382577

5. acyl-CoA oxidase (dodecanoyl-CoA), peroxisomal, EC 1.3.3.6
   O2 + Lauroyl-CoA -> H2O2 + (2E)-Dodecenoyl-CoA  (cytosol)
   Genes: 2776382577

6. acyl-CoA oxidase (decanoyl-CoA), peroxisomal, EC 1.3.3.6
   O2 + Decanoyl-CoA -> H2O2 + (2E)-Decenoyl-CoA  (cytosol)
   Genes: 2776382577

Genes: 2776381616, 2776382577

Subsystem: propanoyl-CoA degradation II